A KEGG organism pathway
Organism: Mesorhizobium sp. Pch-S (Prokaryotes > Bacteria > Alphaproteobacteria > Mesorhizobium)
Projected from a reference pathway through KEGG orthologs, so not all of it need apply to this organism.

## Reaction sequence 1 (genes listed for only part of it)
1. Palmitoyl-CoA => trans-Hexadec-2-enoyl-CoA. Palmitoyl-CoA + FAD <=> trans-Hexadec-2-enoyl-CoA + FADH2 (R01279, EC 1.3.8.7, 1.3.8.8). Catalysed by acyl-CoA dehydrogenase: C1M53_02990, C1M53_14735, C1M53_17695; long-chain-acyl-CoA dehydrogenase: C1M53_06060.
2. trans-Hexadec-2-enoyl-CoA <=> (S)-3-Hydroxyhexadecanoyl-CoA. (S)-3-Hydroxyhexadecanoyl-CoA <=> trans-Hexadec-2-enoyl-CoA + H2O (R04738, EC 4.2.1.17). Catalysed by enoyl-CoA hydratase: C1M53_01875; 3-hydroxyacyl-CoA dehydrogenase / enoyl-CoA hydratase / 3-hydroxybutyryl-CoA epimerase: C1M53_06050.
3. (S)-3-Hydroxyhexadecanoyl-CoA <=> 3-Oxopalmitoyl-CoA. (S)-3-Hydroxyhexadecanoyl-CoA + NAD+ <=> 3-Oxopalmitoyl-CoA + NADH + H+ (R04737, EC 1.1.1.35). Catalysed by 3-hydroxyacyl-CoA dehydrogenase / enoyl-CoA hydratase / 3-hydroxybutyryl-CoA epimerase: C1M53_06050; 3-hydroxyacyl-CoA dehydrogenase: C1M53_12475.
4. 3-Oxopalmitoyl-CoA <=> Tetradecanoyl-CoA + Acetyl-CoA. Reaction R03991. No gene is listed for this step.
5. Tetradecanoyl-CoA => trans-Tetradec-2-enoyl-CoA. Tetradecanoyl-CoA + FAD <=> trans-Tetradec-2-enoyl-CoA + FADH2 (R03990, EC 1.3.8.7, 1.3.8.8). Catalysed by acyl-CoA dehydrogenase: C1M53_02990, C1M53_14735, C1M53_17695; long-chain-acyl-CoA dehydrogenase: C1M53_06060.
6. trans-Tetradec-2-enoyl-CoA <=> (S)-3-Hydroxytetradecanoyl-CoA. (S)-3-Hydroxytetradecanoyl-CoA <=> trans-Tetradec-2-enoyl-CoA + H2O (R04740, EC 4.2.1.17). Catalysed by enoyl-CoA hydratase: C1M53_01875; 3-hydroxyacyl-CoA dehydrogenase / enoyl-CoA hydratase / 3-hydroxybutyryl-CoA epimerase: C1M53_06050.
7. (S)-3-Hydroxytetradecanoyl-CoA <=> 3-Oxotetradecanoyl-CoA. (S)-3-Hydroxytetradecanoyl-CoA + NAD+ <=> 3-Oxotetradecanoyl-CoA + NADH (R04739, EC 1.1.1.35). Catalysed by 3-hydroxyacyl-CoA dehydrogenase / enoyl-CoA hydratase / 3-hydroxybutyryl-CoA epimerase: C1M53_06050; 3-hydroxyacyl-CoA dehydrogenase: C1M53_12475.
8. 3-Oxotetradecanoyl-CoA <=> Lauroyl-CoA + Acetyl-CoA. Reaction R03858. No gene is listed for this step.
9. Lauroyl-CoA => 2-trans-Dodecenoyl-CoA. Lauroyl-CoA + FAD <=> 2-trans-Dodecenoyl-CoA + FADH2 (R03857, EC 1.3.8.7, 1.3.8.8). Catalysed by acyl-CoA dehydrogenase: C1M53_02990, C1M53_14735, C1M53_17695; long-chain-acyl-CoA dehydrogenase: C1M53_06060.
10. 2-trans-Dodecenoyl-CoA <=> (S)-3-Hydroxydodecanoyl-CoA. (S)-3-Hydroxydodecanoyl-CoA <=> 2-trans-Dodecenoyl-CoA + H2O (R04170, EC 4.2.1.17). Catalysed by enoyl-CoA hydratase: C1M53_01875; 3-hydroxyacyl-CoA dehydrogenase / enoyl-CoA hydratase / 3-hydroxybutyryl-CoA epimerase: C1M53_06050.
11. (S)-3-Hydroxydodecanoyl-CoA <=> 3-Oxododecanoyl-CoA. (S)-3-Hydroxydodecanoyl-CoA + NAD+ <=> 3-Oxododecanoyl-CoA + NADH + H+ (R04741, EC 1.1.1.35). Catalysed by 3-hydroxyacyl-CoA dehydrogenase / enoyl-CoA hydratase / 3-hydroxybutyryl-CoA epimerase: C1M53_06050; 3-hydroxyacyl-CoA dehydrogenase: C1M53_12475.
12. 3-Oxododecanoyl-CoA <=> Decanoyl-CoA + Acetyl-CoA. Reaction R04742. No gene is listed for this step.
13. Decanoyl-CoA => trans-Dec-2-enoyl-CoA. Decanoyl-CoA + FAD <=> trans-Dec-2-enoyl-CoA + FADH2 (R04754, EC 1.3.8.7, 1.3.8.8). Catalysed by acyl-CoA dehydrogenase: C1M53_02990, C1M53_14735, C1M53_17695; long-chain-acyl-CoA dehydrogenase: C1M53_06060.
14. trans-Dec-2-enoyl-CoA <=> (S)-Hydroxydecanoyl-CoA. (S)-Hydroxydecanoyl-CoA <=> trans-Dec-2-enoyl-CoA + H2O (R04744, EC 4.2.1.17). Catalysed by enoyl-CoA hydratase: C1M53_01875; 3-hydroxyacyl-CoA dehydrogenase / enoyl-CoA hydratase / 3-hydroxybutyryl-CoA epimerase: C1M53_06050.
15. (S)-Hydroxydecanoyl-CoA <=> 3-Oxodecanoyl-CoA. (S)-Hydroxydecanoyl-CoA + NAD+ <=> 3-Oxodecanoyl-CoA + NADH + H+ (R04743, EC 1.1.1.35). Catalysed by 3-hydroxyacyl-CoA dehydrogenase: C1M53_12475.
16. 3-Oxodecanoyl-CoA <=> Octanoyl-CoA + Acetyl-CoA. Reaction R03778. No gene is listed for this step.
17. Octanoyl-CoA => trans-Oct-2-enoyl-CoA. Octanoyl-CoA + FAD <=> trans-Oct-2-enoyl-CoA + FADH2 (R03777, EC 1.3.8.7, 1.3.8.8). Catalysed by acyl-CoA dehydrogenase: C1M53_02990, C1M53_14735, C1M53_17695; long-chain-acyl-CoA dehydrogenase: C1M53_06060.
18. trans-Oct-2-enoyl-CoA <=> (S)-3-Hydroxyoctanoyl-CoA. (S)-3-Hydroxyoctanoyl-CoA <=> trans-Oct-2-enoyl-CoA + H2O (R04746, EC 4.2.1.17). Catalysed by enoyl-CoA hydratase: C1M53_01875; 3-hydroxyacyl-CoA dehydrogenase / enoyl-CoA hydratase / 3-hydroxybutyryl-CoA epimerase: C1M53_06050.
19. (S)-3-Hydroxyoctanoyl-CoA <=> 3-Oxooctanoyl-CoA. (S)-3-Hydroxyoctanoyl-CoA + NAD+ <=> 3-Oxooctanoyl-CoA + NADH + H+ (R04745, EC 1.1.1.35). Catalysed by 3-hydroxyacyl-CoA dehydrogenase / enoyl-CoA hydratase / 3-hydroxybutyryl-CoA epimerase: C1M53_06050; 3-hydroxyacyl-CoA dehydrogenase: C1M53_12475.
20. 3-Oxooctanoyl-CoA <=> Hexanoyl-CoA + Acetyl-CoA. Reaction R04747. No gene is listed for this step.
21. Hexanoyl-CoA => trans-Hex-2-enoyl-CoA. Hexanoyl-CoA + FAD <=> trans-Hex-2-enoyl-CoA + FADH2 (R04751, EC 1.3.8.7, 1.3.8.8). Catalysed by acyl-CoA dehydrogenase: C1M53_02990, C1M53_14735, C1M53_17695; long-chain-acyl-CoA dehydrogenase: C1M53_06060.
22. trans-Hex-2-enoyl-CoA <=> (S)-Hydroxyhexanoyl-CoA. (S)-Hydroxyhexanoyl-CoA <=> trans-Hex-2-enoyl-CoA + H2O (R04749, EC 4.2.1.17). Catalysed by enoyl-CoA hydratase: C1M53_01875; 3-hydroxyacyl-CoA dehydrogenase / enoyl-CoA hydratase / 3-hydroxybutyryl-CoA epimerase: C1M53_06050.
23. (S)-Hydroxyhexanoyl-CoA <=> 3-Oxohexanoyl-CoA. (S)-Hydroxyhexanoyl-CoA + NAD+ <=> 3-Oxohexanoyl-CoA + NADH + H+ (R04748, EC 1.1.1.35). Catalysed by 3-hydroxyacyl-CoA dehydrogenase / enoyl-CoA hydratase / 3-hydroxybutyryl-CoA epimerase: C1M53_06050; 3-hydroxyacyl-CoA dehydrogenase: C1M53_12475.
24. 3-Oxohexanoyl-CoA <=> Butanoyl-CoA + Acetyl-CoA. Acetyl-CoA + Butanoyl-CoA <=> CoA + 3-Oxohexanoyl-CoA (R01177, EC 2.3.1.9). Catalysed by acetyl-CoA C-acetyltransferase: C1M53_00970, C1M53_06055, C1M53_13760, C1M53_21125.
25. Butanoyl-CoA => Crotonoyl-CoA. Butanoyl-CoA + FAD <=> FADH2 + Crotonoyl-CoA (R01175, EC 1.3.8.7). Catalysed by acyl-CoA dehydrogenase: C1M53_02990, C1M53_14735, C1M53_17695.
26. Crotonoyl-CoA <=> (S)-3-Hydroxybutanoyl-CoA. (S)-3-Hydroxybutanoyl-CoA <=> Crotonoyl-CoA + H2O (R03026, EC 4.2.1.17). Catalysed by enoyl-CoA hydratase: C1M53_01875; 3-hydroxyacyl-CoA dehydrogenase / enoyl-CoA hydratase / 3-hydroxybutyryl-CoA epimerase: C1M53_06050.
27. (S)-3-Hydroxybutanoyl-CoA <=> Acetoacetyl-CoA. (S)-3-Hydroxybutanoyl-CoA + NAD+ <=> Acetoacetyl-CoA + NADH + H+ (R01975, EC 1.1.1.35). Catalysed by 3-hydroxyacyl-CoA dehydrogenase / enoyl-CoA hydratase / 3-hydroxybutyryl-CoA epimerase: C1M53_06050; 3-hydroxyacyl-CoA dehydrogenase: C1M53_12475.
28. Acetoacetyl-CoA <=> Acetyl-CoA. 2 Acetyl-CoA <=> CoA + Acetoacetyl-CoA (R00238, EC 2.3.1.9). Catalysed by acetyl-CoA C-acetyltransferase: C1M53_00970, C1M53_06055, C1M53_13760, C1M53_21125.

## Further reactions
* Hexadecanoic acid <=> Palmitoyl-CoA. ATP + Hexadecanoic acid + CoA <=> AMP + Palmitoyl-CoA + Diphosphate (R01280, EC 6.2.1.3). Catalysed by long-chain-fatty-acid---CoA ligase: C1M53_11230, C1M53_29025.
* (S)-3-Hydroxybutanoyl-CoA <=> (R)-3-Hydroxybutanoyl-CoA (R03276, EC 5.1.2.3). Catalysed by 3-hydroxyacyl-CoA dehydrogenase / enoyl-CoA hydratase / 3-hydroxybutyryl-CoA epimerase: C1M53_06050.
* Acyl-carrier protein + Long-chain fatty acid <=> Long-chain acyl-[acyl-carrier protein]. ATP + Long-chain fatty acid + Acyl-carrier protein <=> AMP + Diphosphate + Long-chain acyl-[acyl-carrier protein] (R01406, EC 6.2.1.20). Catalysed by acyl-[acyl-carrier-protein]-phospholipid O-acyltransferase / long-chain-fatty-acid--[acyl-carrier-protein] ligase: C1M53_00315.
* Primary alcohol <=> Aldehyde. Primary alcohol + NAD+ <=> Aldehyde + NADH + H+ (R00623, EC 1.1.1.1). Catalysed by alcohol dehydrogenase: C1M53_29005; S-(hydroxymethyl)glutathione dehydrogenase / alcohol dehydrogenase: C1M53_18870; alcohol dehydrogenase, propanol-preferring: C1M53_16150, C1M53_29005.
* Aldehyde <=> Fatty acid. Aldehyde + NAD+ + H2O <=> Fatty acid + NADH + H+ (R00631, EC 1.2.1.3). Catalysed by aldehyde dehydrogenase (NAD+): C1M53_03060, C1M53_05335, C1M53_21185.
* Fatty acid => alpha-Hydroxy fatty acid. [Reduced NADPH---hemoprotein reductase] + Fatty acid + Oxygen <=> alpha-Hydroxy fatty acid + [Oxidized NADPH---hemoprotein reductase] + H2O (R04121, EC 1.14.14.1). Catalysed by cytochrome P450 / NADPH-cytochrome P450 reductase: C1M53_24740.
* Oxidized rubredoxin => Reduced rubredoxin. 2 Reduced rubredoxin + NAD+ + H+ <=> 2 Oxidized rubredoxin + NADH (R02000, EC 1.18.1.3). Catalysed by 3-phenylpropionate/trans-cinnamate dioxygenase ferredoxin reductase component: C1M53_10220.

The pathway described above: Fatty acid degradation - Mesorhizobium sp. Pch-S
KEGG pathway mesp00071
Class: Metabolism > Lipid metabolism

## Modules complete in this genome
* beta-Oxidation, acyl-CoA synthesis (M00086)
